Phenylalanine, tyrosine and tryptophan biosynthesis in uncultured Oscillibacter sp.
Subsystem of 876091.0 (lanl/friendlyNets), a genome-scale metabolic model of uncultured Oscillibacter sp.. It holds 12 reactions and 8 genes.
The model file names no subsystems; reactions are grouped by the subsystem or pathway that their identifiers have in BiGG, VMH, KEGG or MetaCyc, so a group may be only a fragment of its pathway.

1. L-arogenate:NADP+ oxidoreductase (rxn00526_c0), EC 1.3.1.78, 1.3.1.79
   Pretyrosine + NADP -> L-Tyrosine + NADPH + CO2  (cytosol)
   Genes: SCJ87967.1

2. ATP:shikimate 3-phosphotransferase (rxn01739_c0), EC 2.7.1.71
   Shikimate + ATP -> 3-phosphoshikimate + ADP + H+  (cytosol)
   Genes: SCJ88028.1

3. Phosphoenolpyruvate:3-phosphoshikimate 5-O-(1-carboxyvinyl)-transferase (rxn02476_c0), EC 2.5.1.19
   Phosphoenolpyruvate + 3-phosphoshikimate <-> Phosphate + 5-O--1-Carboxyvinyl-3-phosphoshikimate  (cytosol)
   Genes: SCJ87991.1

4. 5-O-(1-Carboxyvinyl)-3-phosphoshikimate phosphate-lyase (chorismate-forming) (rxn01255_c0), EC 4.2.3.5
   5-O--1-Carboxyvinyl-3-phosphoshikimate -> Phosphate + Chorismate  (cytosol)
   Genes: SCJ88005.1

5. Chorismate pyruvatemutase (rxn01256_c0), EC 5.4.99.5
   Chorismate -> Prephenate  (cytosol)
   Genes: SCJ88015.1 or SCJ88015.1

6. Prephenate:NAD+ oxidoreductase(decarboxylating) (rxn01268_c0), EC 1.3.1.12
   Prephenate + NAD -> p-hydroxyphenylpyruvate + NADH + CO2  (cytosol)
   Genes: SCJ87991.1

7. prephenate hydro-lyase (decarboxylating; phenylpyruvate-forming) (rxn01000_c0), EC 4.2.1.51, 4.2.1.91
   H+ + Prephenate -> Phenylpyruvate + H2O + CO2  (cytosol)
   Genes: SCJ88015.1 or SCJ88015.1

8. Shikimate:NADP+ 3-oxidoreductase (rxn01740_c0), EC 1.1.1.25, 1.1.1.282
   NADP + Shikimate <-> 3-Dehydroshikimate + NADPH + H+  (cytosol)
   Genes: SCJ88028.1

9. Phosphoenolpyruvate:D-erythrose-4-phosphate C-(1-carboxyvinyl)transferase (phosphate hydrolysing, 2-carboxy-2-oxoethyl-forming) (rxn01332_c0), EC 2.5.1.54, 4.1.2.15
   H2O + Phosphoenolpyruvate + D-Erythrose4-phosphate -> Phosphate + DAHP  (cytosol)
   Genes: SCJ87952.1

10. 2-Dehydro-3-deoxy-D-arabino-heptonate 7-phosphate phosphate-lyase (cyclyzing) (rxn02212_c0), EC 4.2.3.4
   DAHP -> 5-Dehydroquinate + Phosphate  (cytosol)
   Genes: SCJ87977.1

11. 3-Dehydroquinate hydro-lyase (rxn02213_c0), EC 4.2.1.10
   5-Dehydroquinate -> H2O + 3-Dehydroshikimate  (cytosol)
   Genes: SCJ88039.1

12. L-arogenate:NAD+ oxidoreductase (rxn00525_c0), EC 1.3.1.43, 1.3.1.79
   NAD + Pretyrosine -> NADH + CO2 + L-Tyrosine  (cytosol)
   Genes: SCJ87967.1